Blood Group Biosynthesis in an organism or community that the file does not name
Subsystem of Skeletal Muscle ['T3(81416)'] (ACabbia/tissueModels-distance), a genome-scale metabolic model of an organism or community that the file does not name. It holds 7 reactions and 5 genes.
The model file names no subsystems; reactions are grouped by the subsystem or pathway that their identifiers have in BiGG, VMH, KEGG or MetaCyc, so a group may be only a fragment of its pathway.

1. UDP-GlcNAc:betaGal beta-1,3-N-acetylglucosaminyltransferase 5 (B3GNT51g)
   beta-D-galactosyl-(1->4)-beta-D-glucosyl-(1<->1)-N-acylsphingosine + UDP-N-acetyl-alpha-D-glucosamine(2-) => N-acetyl-beta-D-glucosaminyl-(1->3)-beta-D-galactosyl-(1->4)-beta-D-glucosylceramide + H+ + UDP(3-)  (Golgi apparatus)
   Genes: HGNC:15684

2. Beta galactosyltransferase (B3GALTg)
   N-acetyl-beta-D-glucosaminyl-(1->3)-beta-D-galactosyl-(1->4)-beta-D-glucosylceramide + UDP-D-galactose(2-) => Lc4Cer + H+ + UDP(3-)  (Golgi apparatus)

3. fucosyltransferase 3 (galactoside 3(4)-L-fucosyltransferase, Lewis blood group included) 1 (FUT31g)
   Lc4Cer + GDP-L-fucose(2-) => Lea glycolipid + GDP(3-) + H+  (Golgi apparatus)
   Genes: HGNC:4014

4. UDP-GlcNAc:betaGal beta-1,3-N-acetylglucosaminyltransferase 3, Golgi apparatus (B3GNT310g)
   N-acetyl-beta-D-glucosaminyl-(1->3)-beta-D-galactosyl-(1->4)-beta-D-glucosylceramide + UDP-D-galactose(2-) => beta-D-galactosyl-(1->4)-N-acetyl-beta-D-glucosaminyl-(1->3)-beta-D-galactosyl-(1->4)-beta-D-glucosylceramide + H+ + UDP(3-)  (Golgi apparatus)
   Genes: HGNC:13528

5. Alpha-(1,3)-fucosyltransferase (FUT91g)
   beta-D-galactosyl-(1->4)-N-acetyl-beta-D-glucosaminyl-(1->3)-beta-D-galactosyl-(1->4)-beta-D-glucosylceramide + GDP-L-fucose(2-) => Lacto-N-fucopentaosyl III ceramide + GDP(3-) + H+  (Golgi apparatus)
   Genes: HGNC:4020

6. Type 2 lactosamine alpha-2,3-sialyltransferase (ST3GAL61g), EC 2.4.99.10
   CMP-N-acetyl-beta-neuraminate(2-) + beta-D-galactosyl-(1->4)-N-acetyl-beta-D-glucosaminyl-(1->3)-beta-D-galactosyl-(1->4)-beta-D-glucosylceramide => alpha-Neup5NAc-(2->3)-beta-D-Galp-(1->4)-beta-D-GlcpNAc-(1->3)-beta-D-Galp-(1->4)-beta-D-Glcp-(1<->1')-Cer + CMP(2-)  (Golgi apparatus)
   Genes: HGNC:18080

7. Alpha-(1,3)-fucosyltransferase (FUT92g)
   alpha-Neup5NAc-(2->3)-beta-D-Galp-(1->4)-beta-D-GlcpNAc-(1->3)-beta-D-Galp-(1->4)-beta-D-Glcp-(1<->1')-Cer + GDP-L-fucose(2-) => alpha-Neu5Ac-(2->3)-beta-D-Gal (1->4)-[alpha-L-Fuc-(1->3)]-beta-D-GlcNAc-(1->3)-beta-D-Gal-(1->4)-beta-D-Glc-(1<->1')-Cer + GDP(3-) + H+  (Golgi apparatus)
   Genes: HGNC:4020

Genes: HGNC:13528, HGNC:15684, HGNC:4014, HGNC:4020, HGNC:18080